Cardiolipin Biosynthesis CL(i-13:0/14:0/16:0/i-24:0) (SMP0677044)

Organism: Rattus norvegicus
Category: Metabolite Pathway / Metabolic
Propagated by homology from SMP0231339

Summary:
Cardiolipin (CL) is an important component of the inner mitochondrial membrane where it constitutes about 20% of the total lipid composition. It is essential for the optimal function of numerous enzymes that are involved in mitochondrial energy metabolism (Wikipedia). Cardiolipin biosynthesis occurs mainly in the mitochondria, but there also exists an alternative synthesis route for CDP-diacylglycerol that takes place in the endoplasmic reticulum. This second route may supplement this pathway. All membrane-localized enzymes are coloured dark green in the image. First, dihydroxyacetone phosphate (or glycerone phosphate) from glycolysis is used by the cytosolic enzyme glycerol-3-phosphate dehydrogenase [NAD(+)] to synthesize sn-glycerol 3-phosphate. Second, the mitochondrial outer membrane enzyme glycerol-3-phosphate acyltransferase esterifies an acyl-group to the sn-1 position of sn-glycerol 3-phosphate to form 1-acyl-sn-glycerol 3-phosphate (lysophosphatidic acid or LPA). Third, the enzyme 1-acyl-sn-glycerol-3-phosphate acyltransferase converts LPA into phosphatidic acid (PA or 1,2-diacyl-sn-glycerol 3-phosphate) by esterifying an acyl-group to the sn-2 position of the glycerol backbone. PA is then transferred to the inner mitochondrial membrane to continue cardiolipin synthesis. Fourth, magnesium-dependent phosphatidate cytidylyltransferase catalyzes the conversion of PA into CDP-diacylglycerol. Fifth, CDP-diacylglycerol--glycerol-3-phosphate 3-phosphatidyltransferase synthesizes phosphatidylglycerophosphate (PGP). Sixth, phosphatidylglycerophosphatase and protein-tyrosine phosphatase dephosphorylates PGP to form phosphatidylglycerol (PG). Last, cardiolipin synthase catalyzes the synthesis of cardiolipin by transferring a phosphatidyl group from a second CDP-diacylglycerol to PG. It requires a divalent metal cation cofactor.

References:
PMID 15057822, PMID 22673903, PMID 15489334, PMID 15632090